modelKMX_PHO (edkerk/pcSecYeastSpecies): Reactions with no subsystem (part 6 of 106)
Organism: an organism or community that the file does not name
17128 reactions and 738 genes.

1089. choline[c]+NAD[c]<=>betaine aldehyde[c]+H+[c]+NADH[c]
   H+ + NADH + betaine aldehyde → NAD + choline  (cytoplasm)
   Genes: KLMA_20005

1090. choline[c]+NAD[c]<=>betaine aldehyde[c]+H+[c]+NADH[c]
   NAD + choline → H+ + NADH + betaine aldehyde  (cytoplasm)
   Genes: KLMA_50315

1091. choline[c]+NAD[c]<=>betaine aldehyde[c]+H+[c]+NADH[c]
   H+ + NADH + betaine aldehyde → NAD + choline  (cytoplasm)
   Genes: KLMA_50315

1092. choline[c]+NAD[c]<=>betaine aldehyde[c]+H+[c]+NADH[c]
   NAD + choline → H+ + NADH + betaine aldehyde  (cytoplasm)
   Genes: KLMA_40624

1093. choline[c]+NAD[c]<=>betaine aldehyde[c]+H+[c]+NADH[c]
   H+ + NADH + betaine aldehyde → NAD + choline  (cytoplasm)
   Genes: KLMA_40624

1094. choline[c]+NADP(+)[c]<=>betaine aldehyde[c]+H+[c]+NADPH[c]
   NADP(+) + choline → H+ + NADPH + betaine aldehyde  (cytoplasm)
   Genes: KLMA_40102

1095. choline[c]+NADP(+)[c]<=>betaine aldehyde[c]+H+[c]+NADPH[c]
   H+ + NADPH + betaine aldehyde → NADP(+) + choline  (cytoplasm)
   Genes: KLMA_40102

1096. choline[c]+NADP(+)[c]<=>betaine aldehyde[c]+H+[c]+NADPH[c]
   NADP(+) + choline → H+ + NADPH + betaine aldehyde  (cytoplasm)
   Genes: KLMA_40220

1097. choline[c]+NADP(+)[c]<=>betaine aldehyde[c]+H+[c]+NADPH[c]
   H+ + NADPH + betaine aldehyde → NADP(+) + choline  (cytoplasm)
   Genes: KLMA_40220

1098. choline[c]+NADP(+)[c]<=>betaine aldehyde[c]+H+[c]+NADPH[c]
   NADP(+) + choline → H+ + NADPH + betaine aldehyde  (cytoplasm)
   Genes: KLMA_80306

1099. choline[c]+NADP(+)[c]<=>betaine aldehyde[c]+H+[c]+NADPH[c]
   H+ + NADPH + betaine aldehyde → NADP(+) + choline  (cytoplasm)
   Genes: KLMA_80306

1100. choline[c]+NADP(+)[c]<=>betaine aldehyde[c]+H+[c]+NADPH[c]
   NADP(+) + choline → H+ + NADPH + betaine aldehyde  (cytoplasm)
   Genes: KLMA_20158

1101. choline[c]+NADP(+)[c]<=>betaine aldehyde[c]+H+[c]+NADPH[c]
   H+ + NADPH + betaine aldehyde → NADP(+) + choline  (cytoplasm)
   Genes: KLMA_20158

1102. choline[c]+NADP(+)[c]<=>betaine aldehyde[c]+H+[c]+NADPH[c]
   NADP(+) + choline → H+ + NADPH + betaine aldehyde  (cytoplasm)
   Genes: KLMA_20005

1103. choline[c]+NADP(+)[c]<=>betaine aldehyde[c]+H+[c]+NADPH[c]
   H+ + NADPH + betaine aldehyde → NADP(+) + choline  (cytoplasm)
   Genes: KLMA_20005

1104. choline[c]+NADP(+)[c]<=>betaine aldehyde[c]+H+[c]+NADPH[c]
   NADP(+) + choline → H+ + NADPH + betaine aldehyde  (cytoplasm)
   Genes: KLMA_50315

1105. choline[c]+NADP(+)[c]<=>betaine aldehyde[c]+H+[c]+NADPH[c]
   H+ + NADPH + betaine aldehyde → NADP(+) + choline  (cytoplasm)
   Genes: KLMA_50315

1106. choline[c]+NADP(+)[c]<=>betaine aldehyde[c]+H+[c]+NADPH[c]
   NADP(+) + choline → H+ + NADPH + betaine aldehyde  (cytoplasm)
   Genes: KLMA_40624

1107. choline[c]+NADP(+)[c]<=>betaine aldehyde[c]+H+[c]+NADPH[c]
   H+ + NADPH + betaine aldehyde → NADP(+) + choline  (cytoplasm)
   Genes: KLMA_40624

1108. (3R)-3-Hydroxyhexanoyl-[acyl-carrier-protein]:NADP+ oxidoreductase
   NADP(+) + (R)-3-hydroxyhexanoyl-[acp] → H+ + NADPH + 3-oxohexanoyl-[acp]  (cytoplasm)
   Genes: KLMA_40526

1109. (3R)-3-Hydroxyhexanoyl-[acyl-carrier-protein]:NADP+ oxidoreductase
   H+ + NADPH + 3-oxohexanoyl-[acp] → NADP(+) + (R)-3-hydroxyhexanoyl-[acp]  (cytoplasm)
   Genes: KLMA_40526

1110. (3R)-3-Hydroxyhexanoyl-[acyl-carrier-protein]:NADP+ oxidoreductase
   NADP(+) + (R)-3-hydroxyhexanoyl-[acp] → H+ + NADPH + 3-oxohexanoyl-[acp]  (cytoplasm)
   Genes: KLMA_70219

1111. (3R)-3-Hydroxyhexanoyl-[acyl-carrier-protein]:NADP+ oxidoreductase
   H+ + NADPH + 3-oxohexanoyl-[acp] → NADP(+) + (R)-3-hydroxyhexanoyl-[acp]  (cytoplasm)
   Genes: KLMA_70219

1112. Hexanoyl-[acyl-carrier protein]:oxoacyl- and enoyl-reducing and thioester-hydrolysing)
   NADP(+) + hexanoyl-[acp] → H+ + NADPH + trans-hex-2-enoyl-[acp]  (cytoplasm)
   Genes: KLMA_60271

1113. (3R)-3-Hydroxybutanoyl-[acyl-carrier-protein] hydro-lyase
   H2O + trans-hex-2-enoyl-[acp] → (R)-3-hydroxyhexanoyl-[acp]  (cytoplasm)
   Genes: KLMA_40526

1114. (3R)-3-Hydroxybutanoyl-[acyl-carrier-protein] hydro-lyase
   (R)-3-hydroxyhexanoyl-[acp] → H2O + trans-hex-2-enoyl-[acp]  (cytoplasm)
   Genes: KLMA_40526

1115. (3R)-3-Hydroxybutanoyl-[acyl-carrier-protein] hydro-lyase
   H2O + trans-hex-2-enoyl-[acp] → (R)-3-hydroxyhexanoyl-[acp]  (cytoplasm)
   Genes: KLMA_70219

1116. (3R)-3-Hydroxybutanoyl-[acyl-carrier-protein] hydro-lyase
   (R)-3-hydroxyhexanoyl-[acp] → H2O + trans-hex-2-enoyl-[acp]  (cytoplasm)
   Genes: KLMA_70219

1117. Hexanoyl-[acyl-carrier protein]:malonyl-CoA C-acyltransferase(decarboxylating, oxoacyl- and enoyl-reducing)
   H+ + NADH + trans-hex-2-enoyl-[acp] → NAD + hexanoyl-[acp]  (cytoplasm)
   Genes: KLMA_40526

1118. Hexanoyl-[acyl-carrier protein]:malonyl-CoA C-acyltransferase(decarboxylating, oxoacyl- and enoyl-reducing)
   NAD + hexanoyl-[acp] → H+ + NADH + trans-hex-2-enoyl-[acp]  (cytoplasm)
   Genes: KLMA_40526

1119. Hexanoyl-[acyl-carrier protein]:malonyl-CoA C-acyltransferase(decarboxylating, oxoacyl- and enoyl-reducing)
   H+ + NADH + trans-hex-2-enoyl-[acp] → NAD + hexanoyl-[acp]  (cytoplasm)
   Genes: KLMA_70219

1120. Hexanoyl-[acyl-carrier protein]:malonyl-CoA C-acyltransferase(decarboxylating, oxoacyl- and enoyl-reducing)
   NAD + hexanoyl-[acp] → H+ + NADH + trans-hex-2-enoyl-[acp]  (cytoplasm)
   Genes: KLMA_70219

1121. Hexanoyl-[acyl-carrier protein]:oxoacyl- and enoyl-reducing and thioester-hydrolysing)
   H+ + NADPH + trans-hex-2-enoyl-[acp] → NADP(+) + hexanoyl-[acp]  (cytoplasm)
   Genes: KLMA_60271

1122. Octanoyl-[acyl-carrier protein]:malonyl-CoA C-acyltransferase(decarboxylating, oxoacyl- and enoyl-reducing and thioester-hydrolysing)
   NADP(+) + octanoyl-ACP → H+ + NADPH + trans-oct-2-enoyl-[acp]  (cytoplasm)
   Genes: KLMA_60271

1123. (3R)-3-Hydroxybutanoyl-[acyl-carrier-protein] hydro-lyase;
   H2O + trans-oct-2-enoyl-[acp] → (3R)-3-hydroxyoctanoyl-[acp]  (cytoplasm)
   Genes: KLMA_40526

1124. (3R)-3-Hydroxybutanoyl-[acyl-carrier-protein] hydro-lyase;
   (3R)-3-hydroxyoctanoyl-[acp] → H2O + trans-oct-2-enoyl-[acp]  (cytoplasm)
   Genes: KLMA_40526

1125. (3R)-3-Hydroxybutanoyl-[acyl-carrier-protein] hydro-lyase;
   H2O + trans-oct-2-enoyl-[acp] → (3R)-3-hydroxyoctanoyl-[acp]  (cytoplasm)
   Genes: KLMA_70219

1126. (3R)-3-Hydroxybutanoyl-[acyl-carrier-protein] hydro-lyase;
   (3R)-3-hydroxyoctanoyl-[acp] → H2O + trans-oct-2-enoyl-[acp]  (cytoplasm)
   Genes: KLMA_70219

1127. Octanoyl-[acyl-carrier protein]:malonyl-CoA C-acyltransferase(decarboxylating, oxoacyl- and enoyl-reducing)
   H+ + NADH + trans-oct-2-enoyl-[acp] → NAD + octanoyl-ACP  (cytoplasm)
   Genes: KLMA_40526

1128. Octanoyl-[acyl-carrier protein]:malonyl-CoA C-acyltransferase(decarboxylating, oxoacyl- and enoyl-reducing)
   NAD + octanoyl-ACP → H+ + NADH + trans-oct-2-enoyl-[acp]  (cytoplasm)
   Genes: KLMA_40526

1129. Octanoyl-[acyl-carrier protein]:malonyl-CoA C-acyltransferase(decarboxylating, oxoacyl- and enoyl-reducing)
   H+ + NADH + trans-oct-2-enoyl-[acp] → NAD + octanoyl-ACP  (cytoplasm)
   Genes: KLMA_70219

1130. Octanoyl-[acyl-carrier protein]:malonyl-CoA C-acyltransferase(decarboxylating, oxoacyl- and enoyl-reducing)
   NAD + octanoyl-ACP → H+ + NADH + trans-oct-2-enoyl-[acp]  (cytoplasm)
   Genes: KLMA_70219

1131. Octanoyl-[acyl-carrier protein]:malonyl-CoA C-acyltransferase(decarboxylating, oxoacyl- and enoyl-reducing and thioester-hydrolysing)
   H+ + NADPH + trans-oct-2-enoyl-[acp] → NADP(+) + octanoyl-ACP  (cytoplasm)
   Genes: KLMA_60271

1132. Decanoyl-[acyl-carrier protein]:malonyl-CoA C-acyltransferase(decarboxylating, oxoacyl- and enoyl-reducing and thioester-hydrolysing)
   NADP(+) + decanoyl-[acp] → H+ + NADPH + trans-dec-2-enoyl-[acp]  (cytoplasm)
   Genes: KLMA_60271

1133. (3R)-3-Hydroxybutanoyl-[acyl-carrier-protein] hydro-lyase
   H2O + trans-dec-2-enoyl-[acp] → (3R)-3-hydroxydecanoyl-[acp]  (cytoplasm)
   Genes: KLMA_40526

1134. (3R)-3-Hydroxybutanoyl-[acyl-carrier-protein] hydro-lyase
   (3R)-3-hydroxydecanoyl-[acp] → H2O + trans-dec-2-enoyl-[acp]  (cytoplasm)
   Genes: KLMA_40526

1135. (3R)-3-Hydroxybutanoyl-[acyl-carrier-protein] hydro-lyase
   H2O + trans-dec-2-enoyl-[acp] → (3R)-3-hydroxydecanoyl-[acp]  (cytoplasm)
   Genes: KLMA_70219

1136. (3R)-3-Hydroxybutanoyl-[acyl-carrier-protein] hydro-lyase
   (3R)-3-hydroxydecanoyl-[acp] → H2O + trans-dec-2-enoyl-[acp]  (cytoplasm)
   Genes: KLMA_70219

1137. Decanoyl-[acyl-carrier protein]:malonyl-CoA C-acyltransferase(decarboxylating, oxoacyl- and enoyl-reducing)
   H+ + NADH + trans-dec-2-enoyl-[acp] → NAD + decanoyl-[acp]  (cytoplasm)
   Genes: KLMA_40526

1138. Decanoyl-[acyl-carrier protein]:malonyl-CoA C-acyltransferase(decarboxylating, oxoacyl- and enoyl-reducing)
   NAD + decanoyl-[acp] → H+ + NADH + trans-dec-2-enoyl-[acp]  (cytoplasm)
   Genes: KLMA_40526

1139. Decanoyl-[acyl-carrier protein]:malonyl-CoA C-acyltransferase(decarboxylating, oxoacyl- and enoyl-reducing)
   H+ + NADH + trans-dec-2-enoyl-[acp] → NAD + decanoyl-[acp]  (cytoplasm)
   Genes: KLMA_70219

1140. Decanoyl-[acyl-carrier protein]:malonyl-CoA C-acyltransferase(decarboxylating, oxoacyl- and enoyl-reducing)
   NAD + decanoyl-[acp] → H+ + NADH + trans-dec-2-enoyl-[acp]  (cytoplasm)
   Genes: KLMA_70219

1141. Decanoyl-[acyl-carrier protein]:malonyl-CoA C-acyltransferase(decarboxylating, oxoacyl- and enoyl-reducing and thioester-hydrolysing)
   H+ + NADPH + trans-dec-2-enoyl-[acp] → NADP(+) + decanoyl-[acp]  (cytoplasm)
   Genes: KLMA_60271

1142. (3R)-3-Hydroxydodecanoyl-[acyl-carrier-protein]:NADP+ oxidoreductase
   NADP(+) + (R)-3-hydroxydodecanoyl-[acp] → H+ + NADPH + 3-oxododecanoyl-[acp]  (cytoplasm)
   Genes: KLMA_40526

1143. (3R)-3-Hydroxydodecanoyl-[acyl-carrier-protein]:NADP+ oxidoreductase
   H+ + NADPH + 3-oxododecanoyl-[acp] → NADP(+) + (R)-3-hydroxydodecanoyl-[acp]  (cytoplasm)
   Genes: KLMA_40526

1144. (3R)-3-Hydroxydodecanoyl-[acyl-carrier-protein]:NADP+ oxidoreductase
   NADP(+) + (R)-3-hydroxydodecanoyl-[acp] → H+ + NADPH + 3-oxododecanoyl-[acp]  (cytoplasm)
   Genes: KLMA_70219

1145. (3R)-3-Hydroxydodecanoyl-[acyl-carrier-protein]:NADP+ oxidoreductase
   H+ + NADPH + 3-oxododecanoyl-[acp] → NADP(+) + (R)-3-hydroxydodecanoyl-[acp]  (cytoplasm)
   Genes: KLMA_70219

1146. Tetradecanoyl-[acyl-carrier protein]:malonyl-CoA C-acyltransferase(decarboxylating, oxoacyl- and enoyl-reducing and thioester-hydrolysing)
   NADP(+) + tetradecanoyl-[acp] → H+ + NADPH + trans-tetradec-2-enoyl-[acp]  (cytoplasm)
   Genes: KLMA_60271

1147. (3R)-3-Hydroxypalmitoyl-[acyl-carrier-protein] hydro-lyase
   H2O + trans-tetradec-2-enoyl-[acp] → (3R)-3-hydroxytetradecanoyl-[acp]  (cytoplasm)
   Genes: KLMA_40526

1148. (3R)-3-Hydroxypalmitoyl-[acyl-carrier-protein] hydro-lyase
   (3R)-3-hydroxytetradecanoyl-[acp] → H2O + trans-tetradec-2-enoyl-[acp]  (cytoplasm)
   Genes: KLMA_40526

1149. (3R)-3-Hydroxypalmitoyl-[acyl-carrier-protein] hydro-lyase
   H2O + trans-tetradec-2-enoyl-[acp] → (3R)-3-hydroxytetradecanoyl-[acp]  (cytoplasm)
   Genes: KLMA_70219

1150. (3R)-3-Hydroxypalmitoyl-[acyl-carrier-protein] hydro-lyase
   (3R)-3-hydroxytetradecanoyl-[acp] → H2O + trans-tetradec-2-enoyl-[acp]  (cytoplasm)
   Genes: KLMA_70219

1151. Tetradecanoyl-[acyl-carrier protein]:malonyl-CoA C-acyltransferase(decarboxylating, oxoacyl- and enoyl-reducing)
   H+ + NADH + trans-tetradec-2-enoyl-[acp] → NAD + tetradecanoyl-[acp]  (cytoplasm)
   Genes: KLMA_40526

1152. Tetradecanoyl-[acyl-carrier protein]:malonyl-CoA C-acyltransferase(decarboxylating, oxoacyl- and enoyl-reducing)
   NAD + tetradecanoyl-[acp] → H+ + NADH + trans-tetradec-2-enoyl-[acp]  (cytoplasm)
   Genes: KLMA_40526

1153. Tetradecanoyl-[acyl-carrier protein]:malonyl-CoA C-acyltransferase(decarboxylating, oxoacyl- and enoyl-reducing)
   H+ + NADH + trans-tetradec-2-enoyl-[acp] → NAD + tetradecanoyl-[acp]  (cytoplasm)
   Genes: KLMA_70219

1154. Tetradecanoyl-[acyl-carrier protein]:malonyl-CoA C-acyltransferase(decarboxylating, oxoacyl- and enoyl-reducing)
   NAD + tetradecanoyl-[acp] → H+ + NADH + trans-tetradec-2-enoyl-[acp]  (cytoplasm)
   Genes: KLMA_70219

1155. Tetradecanoyl-[acyl-carrier protein]:malonyl-CoA C-acyltransferase(decarboxylating, oxoacyl- and enoyl-reducing and thioester-hydrolysing)
   H+ + NADPH + trans-tetradec-2-enoyl-[acp] → NADP(+) + tetradecanoyl-[acp]  (cytoplasm)
   Genes: KLMA_60271

1156. Hexadecanoyl-[acyl-carrier protein:malonyl-CoA C-acyltransferase(decarboxylating, oxoacyl- and enoyl-reducing and thioester-hydrolysing)
   NADP(+) + hexadecanoyl-[acp] → H+ + NADPH + trans-hexadec-2-enoyl-[acp]  (cytoplasm)
   Genes: KLMA_60271

1157. (3R)-3-Hydroxypalmitoyl-[acyl-carrier-protein] hydro-lyase
   H2O + trans-hexadec-2-enoyl-[acp] → (3R)-3-hydroxypalmitoyl-[acp]  (cytoplasm)
   Genes: KLMA_40526

1158. (3R)-3-Hydroxypalmitoyl-[acyl-carrier-protein] hydro-lyase
   (3R)-3-hydroxypalmitoyl-[acp] → H2O + trans-hexadec-2-enoyl-[acp]  (cytoplasm)
   Genes: KLMA_40526

1159. (3R)-3-Hydroxypalmitoyl-[acyl-carrier-protein] hydro-lyase
   H2O + trans-hexadec-2-enoyl-[acp] → (3R)-3-hydroxypalmitoyl-[acp]  (cytoplasm)
   Genes: KLMA_70219

1160. (3R)-3-Hydroxypalmitoyl-[acyl-carrier-protein] hydro-lyase
   (3R)-3-hydroxypalmitoyl-[acp] → H2O + trans-hexadec-2-enoyl-[acp]  (cytoplasm)
   Genes: KLMA_70219

1161. Hexadecanoyl-[acyl-carrier protein]:malonyl-CoA C-acyltransferase(decarboxylating, oxoacyl- and enoyl-reducing)
   H+ + NADH + trans-hexadec-2-enoyl-[acp] → NAD + hexadecanoyl-[acp]  (cytoplasm)
   Genes: KLMA_40526

1162. Oleoyl-[acyl-carrier protein] hydrolase
   H2O + hexadecanoyl-[acp] → H+ + palmitate + ACP1  (cytoplasm)
   Genes: KLMA_40526

1163. Palmitate:CoA ligase (AMP-forming)
   ATP + CoA + palmitate → AMP + diphosphate + palmitoyl-CoA  (cytoplasm)
   Genes: KLMA_30088

1164. Palmitoyl-CoA:oxygen 2-oxidoreductase
   H+ + FAD + palmitoyl-CoA → FADH2 + hexadec-2-enoyl-CoA  (cytoplasm)
   Genes: KLMA_60029

1165. hexadecanoyl-CoA:NADP+ trans-2-oxidoreductase;
   H+ + NADPH + hexadec-2-enoyl-CoA → NADP(+) + palmitoyl-CoA  (cytoplasm)
   Genes: KLMA_60271

1166. hexadecanoyl-CoA:NADP+ trans-2-oxidoreductase;
   NADP(+) + palmitoyl-CoA → H+ + NADPH + hexadec-2-enoyl-CoA  (cytoplasm)
   Genes: KLMA_60271

1167. (S)-3-Hydroxyhexadecanoyl-CoA hydro-lyase
   H2O + hexadec-2-enoyl-CoA → (S)-3-hydroxypalmitoyl-CoA  (cytoplasm)
   Genes: KLMA_70426

1168. (S)-3-Hydroxyhexadecanoyl-CoA:NAD+ oxidoreductase
   NAD + (S)-3-hydroxypalmitoyl-CoA → H+ + NADH + 3-oxopalmitoyl-CoA  (cytoplasm)
   Genes: KLMA_70426

1169. myristoyl-CoA:acetylCoA C-myristoyltransferase
   CoA + 3-oxopalmitoyl-CoA → acetyl-CoA + myristoyl-CoA  (cytoplasm)
   Genes: KLMA_20220

1170. Acetyl-CoA hydrolase
   acetyl-CoA + H2O → H+ + acetate + CoA  (cytoplasm)
   Genes: KLMA_20042

1171. Acetyl-CoA:acetyl-CoA C-acetyltransferase
   2 acetyl-CoA → CoA + acetoacetyl-CoA  (cytoplasm)
   Genes: KLMA_60383

1172. Acetyl-CoA:acetyl-CoA C-acetyltransferase
   CoA + acetoacetyl-CoA → 2 acetyl-CoA  (cytoplasm)
   Genes: KLMA_60383

1173. acetyl-CoA:[acyl-carrier-protein] S-acetyltransferase
   acetyl-CoA + ACP1 → CoA + acetyl-ACP  (cytoplasm)
   Genes: KLMA_40526

1174. Acyl-[acyl-carrier-protein]:malonyl-[acyl-carrier-protein] C-acyltransferase (decarboxylating)
   acetyl-ACP + carboxyacetyl-ACP → CO2 + ACP1 + acetoacetyl-[acp]  (cytoplasm)
   Genes: KLMA_70184

1175. acetyl-CoA:[acyl-carrier-protein] S-acetyltransferase
   acetyl-CoA + ACP1 → CoA + acetyl-ACP  (cytoplasm)
   Genes: KLMA_70219

1176. Malonyl-CoA:[acyl-carrier-protein] S-malonyltransferase
   H+ + ACP1 + malonyl-CoA → CoA + carboxyacetyl-ACP  (cytoplasm)
   Genes: KLMA_40526

1177. Malonyl-CoA:[acyl-carrier-protein] S-malonyltransferase
   CoA + carboxyacetyl-ACP → H+ + ACP1 + malonyl-CoA  (cytoplasm)
   Genes: KLMA_40526

1178. Malonyl-CoA:[acyl-carrier-protein] S-malonyltransferase
   H+ + ACP1 + malonyl-CoA → CoA + carboxyacetyl-ACP  (cytoplasm)
   Genes: KLMA_70219

1179. Malonyl-CoA:[acyl-carrier-protein] S-malonyltransferase
   CoA + carboxyacetyl-ACP → H+ + ACP1 + malonyl-CoA  (cytoplasm)
   Genes: KLMA_70219

1180. Malonyl-CoA:[acyl-carrier-protein] S-malonyltransferase
   H+ + ACP1 + malonyl-CoA → CoA + carboxyacetyl-ACP  (cytoplasm)
   Genes: KLMA_20796

1181. Malonyl-CoA:[acyl-carrier-protein] S-malonyltransferase
   CoA + carboxyacetyl-ACP → H+ + ACP1 + malonyl-CoA  (cytoplasm)
   Genes: KLMA_20796

1182. Acetyl-CoA:carbon-dioxide ligase (ADP-forming)
   malonyl-CoA + holo-[carboxylase] → acetyl-CoA + carboxybiotin-carboxyl-carrier protein  (cytoplasm)
   Genes: KLMA_60469

1183. Acetyl-CoA:carbon-dioxide ligase (ADP-forming)
   acetyl-CoA + carboxybiotin-carboxyl-carrier protein → malonyl-CoA + holo-[carboxylase]  (cytoplasm)
   Genes: KLMA_60469

1184. biotin-carboxyl-carrier-protein:carbon-dioxide ligase (ADP-forming)
   ATP + bicarbonate + holo-[carboxylase] → H+ + ADP + phosphate + carboxybiotin-carboxyl-carrier protein  (cytoplasm)
   Genes: KLMA_60469

1185. biotin-carboxyl-carrier-protein:carbon-dioxide ligase (ADP-forming)
   H+ + ADP + phosphate + carboxybiotin-carboxyl-carrier protein → ATP + bicarbonate + holo-[carboxylase]  (cytoplasm)
   Genes: KLMA_60469

1186. hydrogen-carbonate:L-glutamine amido-ligase (ADP-forming, carbamate-phosphorylating)
   2 ATP + H2O + bicarbonate + L-glutamine → 2 H+ + 2 ADP + phosphate + L-glutamate + carbamoyl phosphate  (cytoplasm)
   Genes: KLMA_60286 and KLMA_80178

1187. carbamoyl-phosphate:L-aspartate carbamoyltransferase
   L-aspartate + carbamoyl phosphate → H+ + phosphate + N-carbamoyl-L-aspartate  (cytoplasm)
   Genes: KLMA_60286

1188. (S)-dihydroorotate amidohydrolase
   H+ + N-carbamoyl-L-aspartate → H2O + (S)-dihydroorotate  (cytoplasm)
   Genes: KLMA_60286

1189. (S)-dihydroorotate amidohydrolase
   H2O + (S)-dihydroorotate → H+ + N-carbamoyl-L-aspartate  (cytoplasm)
   Genes: KLMA_60286

1190. (S)-dihydroorotate amidohydrolase
   H+ + N-carbamoyl-L-aspartate → H2O + (S)-dihydroorotate  (cytoplasm)
   Genes: KLMA_80178

1191. (S)-dihydroorotate amidohydrolase
   H2O + (S)-dihydroorotate → H+ + N-carbamoyl-L-aspartate  (cytoplasm)
   Genes: KLMA_80178

1192. (S)-dihydroorotate amidohydrolase
   H+ + N-carbamoyl-L-aspartate → H2O + (S)-dihydroorotate  (cytoplasm)
   Genes: KLMA_60037

1193. (S)-dihydroorotate amidohydrolase
   H2O + (S)-dihydroorotate → H+ + N-carbamoyl-L-aspartate  (cytoplasm)
   Genes: KLMA_60037

1194. (S)-dihydroorotate amidohydrolase
   H+ + N-carbamoyl-L-aspartate → H2O + (S)-dihydroorotate  (cytoplasm)
   Genes: KLMA_10633

1195. (S)-dihydroorotate amidohydrolase
   H2O + (S)-dihydroorotate → H+ + N-carbamoyl-L-aspartate  (cytoplasm)
   Genes: KLMA_10633

1196. carbamoyl-phosphate:L-aspartate carbamoyltransferase
   L-aspartate + carbamoyl phosphate → H+ + phosphate + N-carbamoyl-L-aspartate  (cytoplasm)
   Genes: KLMA_80178

1197. carbamoyl-phosphate:L-aspartate carbamoyltransferase
   L-aspartate + carbamoyl phosphate → H+ + phosphate + N-carbamoyl-L-aspartate  (cytoplasm)
   Genes: KLMA_60037

1198. Carbamoyl-phosphate:L-ornithine carbamoyltransferase
   carbamoyl phosphate + L-ornithine → phosphate + L-citrulline  (cytoplasm)
   Genes: KLMA_30168

1199. L-Citrulline:L-aspartate ligase (AMP-forming)
   ATP + L-aspartate + L-citrulline → H+ + AMP + diphosphate + (N(omega)-L-arginino)succinic acid  (cytoplasm)
   Genes: KLMA_10180

1200. 2-(Nomega-L-arginino)succinate arginine-lyase (fumarate-forming)
   (N(omega)-L-arginino)succinic acid → fumarate + L-arginine  (cytoplasm)
   Genes: KLMA_10433

1201. succinate:NAD+ oxidoreductase
   H+ + NADH + fumarate → NAD + succinate  (cytoplasm)
   Genes: KLMA_30274

1202. Arg_synthesis
   ATP + L-arginine + s_1583 → H+ + AMP + diphosphate + s_0428  (cytoplasm)

1203. r_KLMA_10008_peptide_translation
   1231 ATP + 2462 H2O + 1231 GTP + 47 Val-tRNA(Val) + 48 Ile-tRNA(Ile) + 69 Leu-tRNA(Leu) + 17 Trp-tRNA(Trp) + 24 Met-tRNA(Met) + 12 Cys-tRNA(Cys) + 8 His-tRNA(His) + 31 Tyr-tRNA(Tyr) + 49 Ala-tRNA(Ala) + 21 Asn-tRNA(Asn) + 20 Gln-tRNA(Gln) + 41 Gly-tRNA(Gly) + 28 Lys-tRNA(Lys) + 35 Phe-tRNA(Phe) + 18 Pro-tRNA(Pro) + 43 Ser-tRNA(Ser) + 36 Thr-tRNA(Thr) + 20 Asp-tRNA(Asp) + 25 s_0428 + 23 s_0748 → 2462 H+ + 1231 ADP + 2462 phosphate + 1231 GDP + 47 tRNA(Val), cytoplasmic + 48 tRNA(Ile), cytoplasmic + 69 tRNA(Leu), cytoplasmic + 17 tRNA(Trp), cytoplasmic + 24 tRNA(Met), cytoplasmic + 12 tRNA(Cys), cytoplasmic + 8 tRNA(His), cytoplasmic + 31 tRNA(Tyr), cytoplasmic + 49 tRNA(Ala), cytoplasmic + 21 tRNA(Asn), cytoplasmic + 20 tRNA(Gln), cytoplasmic + 41 tRNA(Gly), cytoplasmic + 28 tRNA(Lys), cytoplasmic + 35 tRNA(Phe), cytoplasmic + 18 tRNA(Pro), cytoplasmic + 43 tRNA(Ser), cytoplasmic + 36 tRNA(Thr), cytoplasmic + 20 tRNA(Asp), cytoplasmic + KLMA 10008 peptide + 25 s_1583 + 23 s_1591  (cytoplasm)

1204. KLMA_10008_Post_translation_PSTA_sec_RAC_complex
   KLMA 10008 peptide → KLMA 10008 translocate 1  (cytoplasm)

1205. KLMA_10008_Post_translation_PSTA_sec_Ssa1_Ydj1_Snl1_complex
   ATP + H2O + KLMA 10008 translocate 1 → H+ + ADP + phosphate + KLMA 10008 translocate 2  (cytoplasm)

1206. KLMA_10008_Post_translation_PSTA_sec_SEC61SEC63C_complex
   KLMA 10008 translocate 2 → KLMA 10008 translocate 3  (cytoplasm)

1207. L-Asparagine:tRNA(Asn) ligase (AMP-forming)
   ATP + L-asparagine + tRNA(Asn), cytoplasmic → AMP + diphosphate + Asn-tRNA(Asn)  (cytoplasm)
   Genes: KLMA_10434

1208. r_KLMA_10009_peptide_translation
   1023 ATP + 2046 H2O + 1023 GTP + 40 Val-tRNA(Val) + 37 Ile-tRNA(Ile) + 55 Leu-tRNA(Leu) + 15 Trp-tRNA(Trp) + 18 Met-tRNA(Met) + 8 Cys-tRNA(Cys) + 11 His-tRNA(His) + 17 Tyr-tRNA(Tyr) + 49 Ala-tRNA(Ala) + 12 Asn-tRNA(Asn) + 17 Gln-tRNA(Gln) + 47 Gly-tRNA(Gly) + 17 Lys-tRNA(Lys) + 37 Phe-tRNA(Phe) + 23 Pro-tRNA(Pro) + 50 Ser-tRNA(Ser) + 24 Thr-tRNA(Thr) + 9 Asp-tRNA(Asp) + 14 s_0428 + 11 s_0748 → 2046 H+ + 1023 ADP + 2046 phosphate + 1023 GDP + 40 tRNA(Val), cytoplasmic + 37 tRNA(Ile), cytoplasmic + 55 tRNA(Leu), cytoplasmic + 15 tRNA(Trp), cytoplasmic + 18 tRNA(Met), cytoplasmic + 8 tRNA(Cys), cytoplasmic + 11 tRNA(His), cytoplasmic + 17 tRNA(Tyr), cytoplasmic + 49 tRNA(Ala), cytoplasmic + 12 tRNA(Asn), cytoplasmic + 17 tRNA(Gln), cytoplasmic + 47 tRNA(Gly), cytoplasmic + 17 tRNA(Lys), cytoplasmic + 37 tRNA(Phe), cytoplasmic + 23 tRNA(Pro), cytoplasmic + 50 tRNA(Ser), cytoplasmic + 24 tRNA(Thr), cytoplasmic + 9 tRNA(Asp), cytoplasmic + KLMA 10009 peptide + 14 s_1583 + 11 s_1591  (cytoplasm)

1209. KLMA_10009 signal peptide recognition
   KLMA 10009 peptide → KLMA 10009 translocate 1  (cytoplasm)

1210. KLMA_10009 signal peptide recognition
   KLMA 10009 translocate 1 → KLMA 10009 translocate 2  (cytoplasm)

1211. Biding of KLMA_10009-SRPC-SRC to the translocator SEC61C SRCPC and SRC dissociation
   2 H2O + 2 GTP + KLMA 10009 translocate 2 → H+ + 2 phosphate + 2 GDP + KLMA 10009 translocate 3  (cytoplasm)

1212. Biding of KLMA_10009-SRPC-SRC to the translocator SEC61C alternative SRCPC and SRC dissociation
   2 H2O + 2 GTP + KLMA 10009 translocate 2 → H+ + 2 phosphate + 2 GDP + KLMA 10009 translocate 3  (cytoplasm)

1213. L-Asparagine:tRNA(Asn) ligase (AMP-forming)
   ATP + L-asparagine + tRNA(Asn), cytoplasmic → AMP + diphosphate + Asn-tRNA(Asn)  (cytoplasm)
   Genes: KLMA_10564

1214. r_KLMA_10010_peptide_translation
   1241 ATP + 2482 H2O + 1241 GTP + 54 Val-tRNA(Val) + 50 Ile-tRNA(Ile) + 57 Leu-tRNA(Leu) + 18 Trp-tRNA(Trp) + 28 Met-tRNA(Met) + 11 Cys-tRNA(Cys) + 6 His-tRNA(His) + 32 Tyr-tRNA(Tyr) + 44 Ala-tRNA(Ala) + 21 Asn-tRNA(Asn) + 22 Gln-tRNA(Gln) + 40 Gly-tRNA(Gly) + 35 Lys-tRNA(Lys) + 34 Phe-tRNA(Phe) + 21 Pro-tRNA(Pro) + 47 Ser-tRNA(Ser) + 37 Thr-tRNA(Thr) + 22 Asp-tRNA(Asp) + 19 s_0428 + 22 s_0748 → 2482 H+ + 1241 ADP + 2482 phosphate + 1241 GDP + 54 tRNA(Val), cytoplasmic + 50 tRNA(Ile), cytoplasmic + 57 tRNA(Leu), cytoplasmic + 18 tRNA(Trp), cytoplasmic + 28 tRNA(Met), cytoplasmic + 11 tRNA(Cys), cytoplasmic + 6 tRNA(His), cytoplasmic + 32 tRNA(Tyr), cytoplasmic + 44 tRNA(Ala), cytoplasmic + 21 tRNA(Asn), cytoplasmic + 22 tRNA(Gln), cytoplasmic + 40 tRNA(Gly), cytoplasmic + 35 tRNA(Lys), cytoplasmic + 34 tRNA(Phe), cytoplasmic + 21 tRNA(Pro), cytoplasmic + 47 tRNA(Ser), cytoplasmic + 37 tRNA(Thr), cytoplasmic + 22 tRNA(Asp), cytoplasmic + KLMA 10010 peptide + 19 s_1583 + 22 s_1591  (cytoplasm)

1215. KLMA_10010_Post_translation_PSTA_sec_RAC_complex
   KLMA 10010 peptide → KLMA 10010 translocate 1  (cytoplasm)

1216. KLMA_10010_Post_translation_PSTA_sec_Ssa1_Ydj1_Snl1_complex
   ATP + H2O + KLMA 10010 translocate 1 → H+ + ADP + phosphate + KLMA 10010 translocate 2  (cytoplasm)

1217. KLMA_10010_Post_translation_PSTA_sec_SEC61SEC63C_complex
   KLMA 10010 translocate 2 → KLMA 10010 translocate 3  (cytoplasm)

1218. L-Aspartate:tRNA(Asp) ligase (AMP-forming)
   ATP + L-aspartate + tRNA(Asp), cytoplasmic → AMP + diphosphate + Asp-tRNA(Asp)  (cytoplasm)
   Genes: KLMA_10670

1219. r_KLMA_10012_peptide_translation
   2553 ATP + 5106 H2O + 2553 GTP + 80 Val-tRNA(Val) + 100 Ile-tRNA(Ile) + 99 Leu-tRNA(Leu) + 7 Trp-tRNA(Trp) + 19 Met-tRNA(Met) + 25 Cys-tRNA(Cys) + 23 His-tRNA(His) + 43 Tyr-tRNA(Tyr) + 76 Ala-tRNA(Ala) + 61 Asn-tRNA(Asn) + 40 Gln-tRNA(Gln) + 123 Gly-tRNA(Gly) + 91 Lys-tRNA(Lys) + 56 Phe-tRNA(Phe) + 55 Pro-tRNA(Pro) + 85 Ser-tRNA(Ser) + 80 Thr-tRNA(Thr) + 65 Asp-tRNA(Asp) + 53 s_0428 + 95 s_0748 → 5106 H+ + 2553 ADP + 5106 phosphate + 2553 GDP + 80 tRNA(Val), cytoplasmic + 100 tRNA(Ile), cytoplasmic + 99 tRNA(Leu), cytoplasmic + 7 tRNA(Trp), cytoplasmic + 19 tRNA(Met), cytoplasmic + 25 tRNA(Cys), cytoplasmic + 23 tRNA(His), cytoplasmic + 43 tRNA(Tyr), cytoplasmic + 76 tRNA(Ala), cytoplasmic + 61 tRNA(Asn), cytoplasmic + 40 tRNA(Gln), cytoplasmic + 123 tRNA(Gly), cytoplasmic + 91 tRNA(Lys), cytoplasmic + 56 tRNA(Phe), cytoplasmic + 55 tRNA(Pro), cytoplasmic + 85 tRNA(Ser), cytoplasmic + 80 tRNA(Thr), cytoplasmic + 65 tRNA(Asp), cytoplasmic + KLMA 10012 peptide + 53 s_1583 + 95 s_1591  (cytoplasm)

1220. KLMA_10012 folding into c
   KLMA 10012 peptide → KLMA 10012 folding  (cytoplasm)

1221. r_0857_1_complex_formation
   KLMA 10012 folding → r 0857 1 complex  (cytoplasm)

1222. KLMA_10012 Misfolding
   KLMA 10012 folding → KLMA 10012 misfolding  (cytoplasm)

1223. KLMA_10012 Misfolding
   KLMA 10012 misfolding → KLMA 10012 subunit  (cytoplasm)

1224. r_KLMA_10012_subunit_degradation
   1657 ATP + 1657 H2O + KLMA 10012 subunit → 1657 H+ + 1657 ADP + 1657 phosphate + 123 L-glycine + 85 L-serine + 95 L-glutamate + 40 L-glutamine + 65 L-aspartate + 76 L-alanine + 61 L-asparagine + 53 L-arginine + 80 L-threonine + 25 L-cysteine + 7 L-tryptophan + 19 L-methionine + 99 L-leucine + 80 L-valine + 100 L-isoleucine + 91 L-lysine + 55 L-proline + 23 L-histidine + 56 L-phenylalanine + 43 L-tyrosine  (cytoplasm)

1225. L-Asparagine amidohydrolase
   H2O + L-asparagine → ammonium + L-aspartate  (cytoplasm)
   Genes: KLMA_50345

1226. IMP:L-aspartate ligase (GDP-forming)
   GTP + IMP + L-aspartate → 3 H+ + phosphate + GDP + adenylo-succinate  (cytoplasm)
   Genes: KLMA_50610

1227. N6-(1,2-dicarboxyethyl)AMP AMP-lyase (fumarate-forming)
   adenylo-succinate → AMP + fumarate  (cytoplasm)
   Genes: KLMA_30075

1228. L-aspartate:ammonia ligase (AMP-forming)
   ATP + ammonium + L-aspartate → H+ + AMP + diphosphate + L-asparagine  (cytoplasm)
   Genes: KLMA_70281

1229. L-aspartate:ammonia ligase (AMP-forming)
   ATP + ammonium + L-aspartate → H+ + AMP + diphosphate + L-asparagine  (cytoplasm)
   Genes: KLMA_20665

1230. L-aspartate:L-glutamine amido-ligase (AMP-forming)
   ATP + H2O + L-glutamine + L-aspartate → H+ + AMP + diphosphate + L-glutamate + L-asparagine  (cytoplasm)
   Genes: KLMA_70281

1231. L-Phenylalanine:2-oxoglutarate aminotransferase
   L-glutamate + keto-phenylpyruvate → 2-oxoglutarate + L-phenylalanine  (cytoplasm)
   Genes: KLMA_20153

1232. L-erythro-4-hydroxyglutamate:2-oxoglutarate aminotransferase
   2-oxoglutarate + erythro-4-hydroxy-L-glutamic acid → H+ + L-glutamate + D-4-hydroxy-2-oxoglutarate  (cytoplasm)
   Genes: KLMA_40083

1233. L-Phenylalanine:2-oxoglutarate aminotransferase
   L-glutamate + keto-phenylpyruvate → 2-oxoglutarate + L-phenylalanine  (cytoplasm)
   Genes: KLMA_40083

1234. 5-Amino-2-oxopentanoate:2-oxoglutarate aminotransferase
   2-oxoglutarate + L-histidinol phosphate → L-glutamate + 3-(imidazol-4-yl)-2-oxopropyl dihydrogen phosphate  (cytoplasm)
   Genes: KLMA_80165

1235. D-erythro-1-(Imidazol-4-yl)glycerol 3-phosphate hydro-lyase
   H2O + 3-(imidazol-4-yl)-2-oxopropyl dihydrogen phosphate → D-erythro-1-(imidazol-4-yl)glycerol 3-phosphate  (cytoplasm)
   Genes: KLMA_50038

1236. D-erythro-1-(Imidazol-4-yl)glycerol 3-phosphate hydro-lyase
   D-erythro-1-(imidazol-4-yl)glycerol 3-phosphate → H2O + 3-(imidazol-4-yl)-2-oxopropyl dihydrogen phosphate  (cytoplasm)
   Genes: KLMA_50038

1237. L-Phenylalanine:2-oxoglutarate aminotransferase
   L-glutamate + keto-phenylpyruvate → 2-oxoglutarate + L-phenylalanine  (cytoplasm)
   Genes: KLMA_20259

1238. L-Phenylalanine:2-oxoglutarate aminotransferase
   2-oxoglutarate + L-phenylalanine → L-glutamate + keto-phenylpyruvate  (cytoplasm)
   Genes: KLMA_20153

1239. phenylpyruvate carboxy-lyase (phenylacetaldehyde-forming)
   H+ + keto-phenylpyruvate → CO2 + phenylacetaldehyde  (cytoplasm)
   Genes: KLMA_20597

1240. Phenylacetaldehyde:NAD+ oxidoreductase
   H2O + NAD + phenylacetaldehyde → 2 H+ + NADH + phenylacetic acid  (cytoplasm)
   Genes: KLMA_20673

1241. Phenylacetaldehyde:NAD+ oxidoreductase
   2 H+ + NADH + phenylacetic acid → H2O + NAD + phenylacetaldehyde  (cytoplasm)
   Genes: KLMA_20673

1242. Phenylacetaldehyde:NAD+ oxidoreductase
   H2O + NAD + phenylacetaldehyde → 2 H+ + NADH + phenylacetic acid  (cytoplasm)
   Genes: KLMA_50012

1243. Phenylacetaldehyde:NAD+ oxidoreductase
   2 H+ + NADH + phenylacetic acid → H2O + NAD + phenylacetaldehyde  (cytoplasm)
   Genes: KLMA_50012

1244. Phenylacetaldehyde:NAD+ oxidoreductase
   H2O + NAD + phenylacetaldehyde → 2 H+ + NADH + phenylacetic acid  (cytoplasm)
   Genes: KLMA_40404

1245. Phenylacetaldehyde:NAD+ oxidoreductase
   2 H+ + NADH + phenylacetic acid → H2O + NAD + phenylacetaldehyde  (cytoplasm)
   Genes: KLMA_40404

1246. Phenylacetaldehyde:NAD+ oxidoreductase
   H2O + NAD + phenylacetaldehyde → 2 H+ + NADH + phenylacetic acid  (cytoplasm)
   Genes: KLMA_10742

1247. Phenylacetaldehyde:NAD+ oxidoreductase
   2 H+ + NADH + phenylacetic acid → H2O + NAD + phenylacetaldehyde  (cytoplasm)
   Genes: KLMA_10742

1248. Phenylacetaldehyde:NAD+ oxidoreductase
   H2O + NAD + phenylacetaldehyde → 2 H+ + NADH + phenylacetic acid  (cytoplasm)
   Genes: KLMA_20672

1249. Phenylacetaldehyde:NAD+ oxidoreductase
   2 H+ + NADH + phenylacetic acid → H2O + NAD + phenylacetaldehyde  (cytoplasm)
   Genes: KLMA_20672

1250. Aldehyde:NADP+ oxidoreductase
   H2O + NADP(+) + phenylacetaldehyde → 2 H+ + NADPH + phenylacetic acid  (cytoplasm)
   Genes: KLMA_20673

1251. Aldehyde:NADP+ oxidoreductase
   2 H+ + NADPH + phenylacetic acid → H2O + NADP(+) + phenylacetaldehyde  (cytoplasm)
   Genes: KLMA_20673

1252. trans-Dec-2-enoyl-CoA reductase
   NADP(+) + decanoyl-CoA → H+ + NADPH + trans-dec-2-enoyl-CoA  (cytoplasm)
   Genes: KLMA_60271

1253. (S)-Hydroxydecanoyl-CoA hydro-lyase
   H2O + trans-dec-2-enoyl-CoA → (R)-3-hydroxydecanoyl-CoA  (cytoplasm)
   Genes: KLMA_70426

1254. (S)-hydroxydecanoyl-CoA:NAD+ oxidoreductase
   NAD + (R)-3-hydroxydecanoyl-CoA → H+ + NADH + 3-oxodecanoyl-CoA  (cytoplasm)
   Genes: KLMA_70426

1255. (S)-hydroxydecanoyl-CoA:NAD+ oxidoreductase
   H+ + NADH + 3-oxodecanoyl-CoA → NAD + (R)-3-hydroxydecanoyl-CoA  (cytoplasm)
   Genes: KLMA_70426

1256. (S)-hydroxydecanoyl-CoA:NAD+ oxidoreductase
   NAD + (R)-3-hydroxydecanoyl-CoA → H+ + NADH + 3-oxodecanoyl-CoA  (cytoplasm)
   Genes: KLMA_30357

1257. (S)-hydroxydecanoyl-CoA:NAD+ oxidoreductase
   H+ + NADH + 3-oxodecanoyl-CoA → NAD + (R)-3-hydroxydecanoyl-CoA  (cytoplasm)
   Genes: KLMA_30357

1258. (S)-Hydroxydecanoyl-CoA hydro-lyase
   (R)-3-hydroxydecanoyl-CoA → H2O + trans-dec-2-enoyl-CoA  (cytoplasm)
   Genes: KLMA_70426

1259. trans-Dec-2-enoyl-CoA reductase
   H+ + NADPH + trans-dec-2-enoyl-CoA → NADP(+) + decanoyl-CoA  (cytoplasm)
   Genes: KLMA_60271

1260. trans-Dodec-2-enoyl-CoA reductase
   NADP(+) + lauroyl-CoA → H+ + NADPH + trans-dodec-2-enoyl-CoA  (cytoplasm)
   Genes: KLMA_60271

1261. (S)-3-Hydroxydodecanoyl-CoA hydro-lyase
   H2O + trans-dodec-2-enoyl-CoA → (R)-3-hydroxylauroyl-CoA  (cytoplasm)
   Genes: KLMA_70426

1262. (S)-3-Hydroxydodecanoyl-CoA hydro-lyase
   (R)-3-hydroxylauroyl-CoA → H2O + trans-dodec-2-enoyl-CoA  (cytoplasm)
   Genes: KLMA_70426

1263. trans-Dodec-2-enoyl-CoA reductase
   H+ + NADPH + trans-dodec-2-enoyl-CoA → NADP(+) + lauroyl-CoA  (cytoplasm)
   Genes: KLMA_60271

1264. Lauroyl-CoA:(acceptor) 2,3-oxidoreductase
   H+ + FAD + lauroyl-CoA → FADH2 + trans-dodec-2-enoyl-CoA  (cytoplasm)
   Genes: KLMA_60029

1265. Lauroyl-CoA:(acceptor) 2,3-oxidoreductase
   H+ + FAD + lauroyl-CoA → FADH2 + trans-dodec-2-enoyl-CoA  (cytoplasm)
   Genes: KLMA_20263

1266. trans-Hex-2-enoyl-CoA reductase
   NADP(+) + hexanoyl-CoA → H+ + NADPH + trans-hex-2-enoyl-CoA  (cytoplasm)
   Genes: KLMA_60271

1267. (S)-Hydroxyhexanoyl-CoA hydro-lyase
   H2O + trans-hex-2-enoyl-CoA → (S)-hydroxyhexanoyl-CoA  (cytoplasm)
   Genes: KLMA_70426

1268. (S)-hydroxyhexanoyl-CoA:NAD+ oxidoreductase
   NAD + (S)-hydroxyhexanoyl-CoA → H+ + NADH + 3-oxohexanoyl-CoA  (cytoplasm)
   Genes: KLMA_70426

1269. (S)-hydroxyhexanoyl-CoA:NAD+ oxidoreductase
   H+ + NADH + 3-oxohexanoyl-CoA → NAD + (S)-hydroxyhexanoyl-CoA  (cytoplasm)
   Genes: KLMA_70426

1270. (S)-hydroxyhexanoyl-CoA:NAD+ oxidoreductase
   NAD + (S)-hydroxyhexanoyl-CoA → H+ + NADH + 3-oxohexanoyl-CoA  (cytoplasm)
   Genes: KLMA_30357

1271. (S)-hydroxyhexanoyl-CoA:NAD+ oxidoreductase
   H+ + NADH + 3-oxohexanoyl-CoA → NAD + (S)-hydroxyhexanoyl-CoA  (cytoplasm)
   Genes: KLMA_30357

1272. (S)-Hydroxyhexanoyl-CoA hydro-lyase
   (S)-hydroxyhexanoyl-CoA → H2O + trans-hex-2-enoyl-CoA  (cytoplasm)
   Genes: KLMA_70426

1273. trans-Hex-2-enoyl-CoA reductase
   H+ + NADPH + trans-hex-2-enoyl-CoA → NADP(+) + hexanoyl-CoA  (cytoplasm)
   Genes: KLMA_60271

1274. trans-Oct-2-enoyl-CoA reductase
   NADP(+) + octanoyl-CoA → H+ + NADPH + trans-oct-2-enoyl-CoA  (cytoplasm)
   Genes: KLMA_60271

1275. (S)-Hydroxyoctanoyl-CoA hydro-lyase
   H2O + trans-oct-2-enoyl-CoA → (S)-3-hydroxyoctanoyl-CoA  (cytoplasm)
   Genes: KLMA_70426

1276. (S)-hydroxyoctanoyl-CoA:NAD+ oxidoreductase
   NAD + (S)-3-hydroxyoctanoyl-CoA → H+ + NADH + 3-oxooctanoyl-CoA  (cytoplasm)
   Genes: KLMA_70426

1277. (S)-hydroxyoctanoyl-CoA:NAD+ oxidoreductase
   H+ + NADH + 3-oxooctanoyl-CoA → NAD + (S)-3-hydroxyoctanoyl-CoA  (cytoplasm)
   Genes: KLMA_70426

1278. (S)-hydroxyoctanoyl-CoA:NAD+ oxidoreductase
   NAD + (S)-3-hydroxyoctanoyl-CoA → H+ + NADH + 3-oxooctanoyl-CoA  (cytoplasm)
   Genes: KLMA_30357

1279. (S)-hydroxyoctanoyl-CoA:NAD+ oxidoreductase
   H+ + NADH + 3-oxooctanoyl-CoA → NAD + (S)-3-hydroxyoctanoyl-CoA  (cytoplasm)
   Genes: KLMA_30357

1280. (S)-Hydroxyoctanoyl-CoA hydro-lyase
   (S)-3-hydroxyoctanoyl-CoA → H2O + trans-oct-2-enoyl-CoA  (cytoplasm)
   Genes: KLMA_70426

1281. trans-Oct-2-enoyl-CoA reductase
   H+ + NADPH + trans-oct-2-enoyl-CoA → NADP(+) + octanoyl-CoA  (cytoplasm)
   Genes: KLMA_60271

1282. trans-Tetradec-2-enoyl-CoA reductase
   NADP(+) + myristoyl-CoA → H+ + NADPH + trans-tetradec-2-enoyl-CoA  (cytoplasm)
   Genes: KLMA_60271

1283. (S)-3-Hydroxytetradecanoyl-CoA hydro-lyase
   H2O + trans-tetradec-2-enoyl-CoA → (S)-3-hydroxytetradecanoyl-CoA  (cytoplasm)
   Genes: KLMA_70426

1284. (S)-3-Hydroxytetradecanoyl-CoA:NAD+ oxidoreductase
   NAD + (S)-3-hydroxytetradecanoyl-CoA → H+ + NADH + 3-oxotetradecanoyl-CoA  (cytoplasm)
   Genes: KLMA_70426

1285. (S)-3-Hydroxytetradecanoyl-CoA:NAD+ oxidoreductase
   H+ + NADH + 3-oxotetradecanoyl-CoA → NAD + (S)-3-hydroxytetradecanoyl-CoA  (cytoplasm)
   Genes: KLMA_70426

1286. (S)-3-Hydroxytetradecanoyl-CoA:NAD+ oxidoreductase
   NAD + (S)-3-hydroxytetradecanoyl-CoA → H+ + NADH + 3-oxotetradecanoyl-CoA  (cytoplasm)
   Genes: KLMA_30357

1287. (S)-3-Hydroxytetradecanoyl-CoA:NAD+ oxidoreductase
   H+ + NADH + 3-oxotetradecanoyl-CoA → NAD + (S)-3-hydroxytetradecanoyl-CoA  (cytoplasm)
   Genes: KLMA_30357

1288. (S)-3-Hydroxytetradecanoyl-CoA hydro-lyase
   (S)-3-hydroxytetradecanoyl-CoA → H2O + trans-tetradec-2-enoyl-CoA  (cytoplasm)
   Genes: KLMA_70426

1289. trans-Tetradec-2-enoyl-CoA reductase
   H+ + NADPH + trans-tetradec-2-enoyl-CoA → NADP(+) + myristoyl-CoA  (cytoplasm)
   Genes: KLMA_60271

1290. Tetradecanoyl-CoA:(acceptor) 2,3-oxidoreductase
   H+ + FAD + myristoyl-CoA → FADH2 + trans-tetradec-2-enoyl-CoA  (cytoplasm)
   Genes: KLMA_60029

1291. Tetradecanoyl-CoA:(acceptor) 2,3-oxidoreductase
   H+ + FAD + myristoyl-CoA → FADH2 + trans-tetradec-2-enoyl-CoA  (cytoplasm)
   Genes: KLMA_20263

1292. myristoyl-CoA:acetylCoA C-myristoyltransferase
   acetyl-CoA + myristoyl-CoA → CoA + 3-oxopalmitoyl-CoA  (cytoplasm)
   Genes: KLMA_20220

1293. (S)-3-Hydroxyhexadecanoyl-CoA:NAD+ oxidoreductase
   H+ + NADH + 3-oxopalmitoyl-CoA → NAD + (S)-3-hydroxypalmitoyl-CoA  (cytoplasm)
   Genes: KLMA_70426

1294. (S)-3-Hydroxyhexadecanoyl-CoA:NAD+ oxidoreductase
   NAD + (S)-3-hydroxypalmitoyl-CoA → H+ + NADH + 3-oxopalmitoyl-CoA  (cytoplasm)
   Genes: KLMA_30357

1295. (S)-3-Hydroxyhexadecanoyl-CoA:NAD+ oxidoreductase
   H+ + NADH + 3-oxopalmitoyl-CoA → NAD + (S)-3-hydroxypalmitoyl-CoA  (cytoplasm)
   Genes: KLMA_30357

1296. (S)-3-Hydroxyhexadecanoyl-CoA hydro-lyase
   (S)-3-hydroxypalmitoyl-CoA → H2O + hexadec-2-enoyl-CoA  (cytoplasm)
   Genes: KLMA_70426

1297. 4alpha-methylzymosterol-4-carboxylate[c]+NADP(+)[c]=>3-dehydro-4-methylzymosterol[c]+carbon dioxide[c]+H+[c]+NADPH[c]
   NADP(+) + 4alpha-methylzymosterol-4-carboxylate → CO2 + H+ + NADPH + 3-dehydro-4-methylzymosterol  (cytoplasm)
   Genes: KLMA_40026

1298. 4alpha-methylzymosterol:NADP+ 3-oxidoreductase
   H+ + NADPH + 3-dehydro-4-methylzymosterol → NADP(+) + 4alpha-methylzymosterol  (cytoplasm)
   Genes: KLMA_40163